Fructose and mannose metabolism in Methylobacterium aquaticum
Subsystem of KBase model GCF_001548015.1, a genome-scale metabolic model of Methylobacterium aquaticum. It holds 6 reactions and 7 genes.
The model file names no subsystems; reactions are grouped by the subsystem or pathway that their identifiers have in BiGG, VMH, KEGG or MetaCyc, so a group may be only a fragment of its pathway.

1. ATP:D-fructose-1-phosphate 6-phosphotransferase (rxn01492_c0), EC 2.7.1.56
   ATP + D-fructose-1-phosphate <=> ADP + H+ + D-fructose-1,6-bisphosphate  (cytosol)
   Genes: Maq22A_RS03165

2. D-Fructose 1-phosphate D-glyceraldehyde-3-phosphate-lyase (rxn01870_c0), EC 4.1.2.13
   D-fructose-1-phosphate <=> Glycerone-phosphate + D-Glyceraldehyde  (cytosol)
   Genes: Maq22A_RS25200

3. GDP-L-fucose:NADP+ 4-oxidoreductase (3,5-epimerizing) (rxn03962_c0), EC 1.1.1.271
   NADP + GDP-L-fucose <=> NADPH + H+ + GDP-4-dehydro-D-rhamnose  (cytosol)
   Genes: Maq22A_RS25000

4. D-Mannose 6-phosphate 1,6-phosphomutase (rxn01329_c0), EC 5.4.2.8
   D-mannose-6-phosphate <=> D-Mannose1-phosphate  (cytosol)
   Genes: Maq22A_RS13835

5. GDP:D-mannose-1-phosphate guanylyltransferase (rxn00640_c0), EC 2.7.7.22
   GDP + D-Mannose1-phosphate <=> Phosphate + GDP-mannose  (cytosol)
   Genes: Maq22A_RS00245 and Maq22A_RS00160

6. GDP-mannose 4,6-hydro-lyase (GDP-4-dehydro-6-deoxy-D-mannose-forming) (rxn00642_c0), EC 4.2.1.47
   GDP-mannose => H2O + GDP-4-dehydro-D-rhamnose  (cytosol)
   Genes: Maq22A_RS24995